Organism: Parabacteroides johnsonii DSM 18315
Category: Metabolite Pathway / Metabolic
Propagated by homology from SMP0002096

## Description
The most common pathway for methylglyoxal detoxification is the glyoxalase system, which is composed of two enzymes that together convert methylglyoxal to (R)-lactate in the presence of glutathione. However, in E. coli, a single enzyme, glyoxalase III, catalyzes this conversion in a single step without involvement of glutathione. Activity of glyoxalase III increases at the transition to stationary phase and expression is dependent on RpoS, suggesting that this pathway may be important during stationary phase. (EcoCyc)

Pathway: Methylglyoxal Degradation II (SMP0531823)